74426.49 (emmamglass/PATHGENN): Porphyrin and chlorophyll metabolism
Organism: Collinsella aerofaciens
35 reactions and 31 genes.
The model file names no subsystems; reactions are grouped by the subsystem or pathway that their identifiers have in BiGG, VMH, KEGG or MetaCyc, so a group may be only a fragment of its pathway.
The model names genes by KEGG entries, such as tid:Thein_1998. These are probably homologs, not this organism's own genes.

reaction | equation | compartment | EC | gene rule | PMID
rxn38539_c: Magnesium-protoporphyrin IX chelatase | Mg + Protoporphyrin + H2O + ATP <=> Mg-protoporphyrin IX + ADP + Phosphate + 3 H+ | cytosol | 6.6.1.1 | tid:Thein_1998 | -
rxn04160_c: Atp-Dependent Ferredoxin:Protochlorophyllide-A 7,8-Oxidoreductase | Protochlorophyllide + H2O + ATP + H+ <=> Chlorophyllide + ADP + Phosphate | cytosol | 1.18.-.-, 1.3.7.7 | rmm:ROSMUCSMR3_00884 | -
rxn05029_c: ATP:cobinamide Cobeta-adenosyltransferase | Cobinamide + ATP <=> Adenosyl cobinamide + Triphosphate | cytosol | 2.5.1.17 | caer:CSV91_02380 or caer:CSV91_02710 | -
rxn03535_c: ATP:cob(I)yrinic acid-a,c-diamide Cobeta-adenosyltransferase | Cob(I)yrinate diamide + ATP <=> Adenosyl cobyrinate diamide + Triphosphate | cytosol | 2.5.1.17 | caer:CSV91_02380 or caer:CSV91_02710 | -
rxn08194_c: Atp:Cob(I)Alamin Co-Beta-Adenosyltransferase | Cbl + ATP <=> Calomide + Triphosphate | cytosol | 2.5.1.17 | caer:CSV91_02380 or caer:CSV91_02710 | -
rxn19322_c: Cobs | alpha-Ribazole + Adenosylcobinamide-GDP <=> Calomide + H+ + GMP | cytosol | 2.7.8.26 | caer:CSV91_02685 | -
rxn03540_c: adenosylcobyric acid synthase (glutamine-hydrolysing) | 4 H2O + 4 ATP + 4 L-Glutamine + Adenosyl cobyrinate diamide <=> Adenosylcobyric acid + 4 ADP + 4 Phosphate + 4 L-Glutamate + 4 H+ | cytosol | 6.3.5.10 | caer:CSV91_02705 or syd:Syncc9605_0766 | -
rxn06979_c: Cobyrinate:L-Glutamine Amido-Ligase (Adp-Forming) | Cobyrinate + 2 H2O + 2 ATP + 2 L-Glutamine <=> Cob(II)yrinate diamide + 2 ADP + 2 Phosphate + 2 L-Glutamate + 2 H+ | cytosol | 6.3.5.11 | caer:CSV91_02670 | -
rxn06887_c: rxn06887 | Hydrogenobyrinate + 2 H2O + 2 ATP + 2 L-Glutamine <=> Hydrogenobyrinate diamide + 2 ADP + 2 Phosphate + 2 L-Glutamate + 2 H+ | cytosol | 6.3.5.9 | caer:CSV91_02670 | -
rxn24142_c: Adenosylcobinamide-Phosphate Synthase | (R)-1-Aminopropan-2-yl phosphate + ATP + Adenosylcobyric acid <=> ADP + Phosphate + H+ + Adenosyl cobinamide phosphate | cytosol | 6.3.1.10 | caer:CSV91_02695 | -
rxn04413_c: rxn04413 | GTP + Adenosyl cobinamide <=> Adenosyl cobinamide phosphate + GDP + H+ | cytosol | 2.7.1.156 | caer:CSV91_02680 | -
rxn03537_c: Adenosyl cobinamide phosphate guanyltransferase | GTP + Adenosyl cobinamide phosphate <=> Adenosylcobinamide-GDP + PPi | cytosol | 2.7.7.62 | caer:CSV91_02680 | -
rxn03536_c: Adenosyl cobinamide kinase | Adenosyl cobinamide + ATP <=> Adenosyl cobinamide phosphate + ADP + H+ | cytosol | 2.7.1.156 | caer:CSV91_02680 | -
rxn05054_c: adenosylcobyric acid:(R)-1-aminopropan-2-ol ligase (ADP-forming) | 1-Aminopropan-2-ol + ATP + Adenosylcobyric acid <=> ADP + Phosphate + H+ + Adenosyl cobinamide | cytosol | 6.3.1.10 | caer:CSV91_02695 | -
rxn37661_c: Anaerobic Cobalt Chelatase | Co2+ + Sirohydrochlorin <=> Cobalt-precorrin 2 + 2 H+ | cytosol | 4.99.1.3 | kal:KALB_1452 or caer:CSV91_02635 | -
rxn14270_c: S-adenosyl-L-methionine:cobalt-factor-II C20-methyltransferase | S-Adenosyl-L-methionine + Cobalt-precorrin 2 <=> Cobalt-factor III + S-Adenosyl-homocysteine + H+ | cytosol | 2.1.1.151 | caer:CSV91_02650 | -
rxn07587_c: S-Adenosyl-L-Methionine:Cobalt-Precorrin-5B (C1)-Methyltransferase | S-Adenosyl-L-methionine + Cobalt-precorrin 5B <=> S-Adenosyl-homocysteine + Cobalt-precorrin 6 + H+ | cytosol | 2.1.1.195 | caer:CSV91_02645 or fpr:FP2_02770 or pth:PTH_0951 | -
rxn02775_c: S-Adenosyl-L-methionine:precorrin-4 C20-methyltransferase | Precorrin 2 + S-Adenosyl-L-methionine <=> Precorrin 3A + S-Adenosyl-homocysteine + H+ | cytosol | 2.1.1.130 | caer:CSV91_02650 | -
rxn03513_c: S-Adenosyl-L-methionine:precorrin-3B C17-methyltransferase | Precorrin 3B + S-Adenosyl-L-methionine <=> Precorrin 4 + S-Adenosyl-homocysteine + 2 H+ | cytosol | 2.1.1.131 | caer:CSV91_02660 | -
rxn04047_c: precorrin-3B C17-methyltransferase | Cobalt-precorrin 3 + S-Adenosyl-L-methionine <=> Cobalt-precorrin 4 + S-Adenosyl-homocysteine + H+ | cytosol | 2.1.1.131 | caer:CSV91_02660 | -
rxn03491_c: S-Adenosyl-L-Methionine:1-Precorrin-6Y C5,15-Methyltransferase (C-12-Decarboxylating) | Precorrin 6B + 2 S-Adenosyl-L-methionine <=> Precorrin 8 + CO2 + 2 S-Adenosyl-homocysteine + 2 H+ | cytosol | 2.1.1.132 | caer:CSV91_02665 | -
rxn03514_c: S-adenosyl-L-methionine:precorrin-4 C11 methyltransferase | S-Adenosyl-L-methionine + Precorrin 4 <=> Precorrin 5 + S-Adenosyl-homocysteine + H+ | cytosol | 2.1.1.133 | caer:CSV91_02640 | -
rxn30072_c: Precorrin-4 C11-Methyltransferase | S-Adenosyl-L-methionine + Cobalt-precorrin 4 <=> Cobalt-precorrin 5 + S-Adenosyl-homocysteine | cytosol | 2.1.1.133 | caer:CSV91_02640 | -
rxn35413_c: Uroporphyrinogen Methyltransferase | UroporphyrinogenIII + 2 S-Adenosyl-L-methionine <=> 2 S-Adenosyl-homocysteine + H+ + Precorrin 2 | cytosol | 2.1.1.107 | nor:FA702_08895 | -
rxn30256_c: Cobalt-Precorrin5A Hydrolase | H2O + Cobalt-precorrin 5 <=> H+ + Acetaldehyde + Cobalt-precorrin 5B | cytosol | 3.7.1.12 | caer:CSV91_02655 | -
rxn03512_c: Precorrin 8X 11,12-methylmutase | 3 H+ + Precorrin 8 <=> Hydrogenobyrinate | cytosol | 5.4.1.2, 5.4.99.61 | caer:CSV91_02715 | -
rxn04050_c: precorrin-6A reductase | NADPH + 2 H+ + Cobalt-precorrin 6 <=> Cobalt-precorrin 6B + NADP | cytosol | 1.3.1.54 | caer:CSV91_02720 | -
rxn38136_c: (S)-4-Amino-5-oxopentanoate 4,5-aminomutase | L-Glutamate1-semialdehyde <=> 5-Aminolevulinate | cytosol | 5.4.3.8 | ncn:BZZ01_15460 | -
rxn32318_c: Coproporphyrinogen-Iii:S-Adenosyl-L-Methionine Oxidoreductase(Decarboxylating) | CoproporphyrinogenIII + 2 S-Adenosyl-L-methionine <=> ProtoporphyrinogenIX + 2 5'-Deoxyadenosine + 2 CO2 + 2 L-Methionine | cytosol | 1.3.98.3, 1.3.99.22 | caer:CSV91_03305 or ain:Acin_0922 | -
rxn04385_c: L-threonine-O-3-phosphate carboxy-lyase | L-Threonine phosphate + H+ => CO2 + (R)-1-Aminopropan-2-yl phosphate | cytosol | 4.1.1.81 | caer:CSV91_02700 | -
rxn03492_c: precorrin-6Y:NADP+ oxidoreductase | Precorrin 6B + NADP <=> Precorrin 6A + NADPH + H+ | cytosol | 1.3.1.54 | caer:CSV91_02720 | -
rxn38087_c: CobT | Dimethylbenzimidazole + Nicotinate ribonucleotide <=> H+ + Niacin + alpha-Ribazole 5'-phosphate | cytosol | 2.4.2.21 | caer:CSV91_02675 | -
rxn03150_c: alpha-ribazole 5-phosphate phosphatase | alpha-Ribazole 5'-phosphate + H2O => alpha-Ribazole + Phosphate | cytosol | 3.1.3.73 | caer:CSV91_02690 | -
rxn04052_c: precorrin-8X methylmutase | Cobalt-precorrin 8 <=> H+ + Cobyrinate | cytosol | 5.4.1.2, 5.4.99.60 | caer:CSV91_02715 | -
rxn25989_c: Coproporphyrinogen Iii Oxidase | O2 + 2 H+ + CoproporphyrinogenIII => 2 H2O + 2 CO2 + ProtoporphyrinogenIX | cytosol | 1.3.3.3 | oll:CW732_03635 or fek:C1H87_11565 | -